Alanine, aspartate and glutamate metabolism in Bifidobacteriaceae bacterium VN002
Subsystem of 2026097.4 (emmamglass/bacterialvaginosis_interactions), a genome-scale metabolic model of Bifidobacteriaceae bacterium VN002. It holds 10 reactions and 13 genes.
The model file names no subsystems; reactions are grouped by the subsystem or pathway that their identifiers have in BiGG, VMH, KEGG or MetaCyc, so a group may be only a fragment of its pathway.
Gene identifiers with a prefix, such as gvg:HMPREF0421_20588, appear to be sequence matches in KEGG and can belong to other species.

1. ARGSS (rxn27717_c), EC 6.3.4.5
   Citrulline + ATP + L-Aspartate → L-Argininosuccinate + PPi + AMP + 2 H+  (cytosol)
   Genes: gvg:HMPREF0421_20588

2. 2-(Nomega-L-arginino)succinate arginine-lyase (fumarate-forming) (rxn27716_c), EC 4.3.2.1
   L-Argininosuccinate ⇌ L-Arginine + Fumarate  (cytosol)
   Genes: gvg:HMPREF0421_20589

3. (S)-1-Pyrroline-5-Carboxylate:Nad+ Oxidoreductase (rxn00503_c), EC 1.5.1.12
   1-Pyrroline-5-carboxylate + 2 H2O + NAD ⇌ NADH + L-Glutamate + H+  (cytosol)

4. ALT (rxn38029_c), EC 2.6.1.2
   2-Oxoglutarate + L-Alanine ⇌ Pyruvate + L-Glutamate  (cytosol)
   Genes: gvh:HMPREF9231_0108 or gvg:HMPREF0421_20798

5. Glutamate-Ammonia Ligase (rxn19836_c), EC 6.3.1.2
   ATP + NH3 + L-Glutamate → ADP + Phosphate + L-Glutamine + H+  (cytosol)
   Genes: gva:HMPREF0424_1112 or gvg:HMPREF0421_20432

6. Glucosamine--Fructose-6-Phosphate Aminotransferase (Isomerizing) (rxn32371_c), EC 2.6.1.16
   L-Glutamine + D-fructose-6-phosphate ⇌ L-Glutamate + D-Glucosamine phosphate  (cytosol)
   Genes: gvh:HMPREF9231_0647 or gvg:HMPREF0421_20924

7. GOGAT (rxn27889_c), EC 1.4.1.13
   NADP + 2 L-Glutamate ⇌ NADPH + 2-Oxoglutarate + L-Glutamine + H+  (cytosol)
   Genes: dtu:Dtur_1068

8. Glutamate Dehydrogenase 2 (rxn27887_c), EC 1.4.1.3, 1.4.1.4
   H2O + NADP + L-Glutamate ⇌ NADPH + NH3 + 2-Oxoglutarate + H+  (cytosol)
   Genes: dtu:Dtur_1068

9. 2-oxoglutarate-glutamate aminotransferase (rxn30355_c), EC 2.6.1.1
   2-Oxoglutarate + L-Aspartate ⇌ L-Glutamate + Oxaloacetate  (cytosol)
   Genes: gvg:HMPREF0421_20325

10. GLUN (rxn30680_c), EC 3.5.1.2, 3.5.1.38, 6.3.5.4
   H2O + L-Glutamine → NH3 + L-Glutamate  (cytosol)
   Genes: gvg:HMPREF0421_20758 or haxi:HAALTHF_04080n or gvg:HMPREF0421_20757

Genes: gvg:HMPREF0421_20588, gvh:HMPREF9231_0108, gvg:HMPREF0421_20798, gva:HMPREF0424_1112, gvg:HMPREF0421_20432, gvh:HMPREF9231_0647, gvg:HMPREF0421_20924, gvg:HMPREF0421_20758, haxi:HAALTHF_04080n, gvg:HMPREF0421_20757, dtu:Dtur_1068, gvg:HMPREF0421_20325, gvg:HMPREF0421_20589